Pathway: Glyoxylate and dicarboxylate metabolism - Streptococcus agalactiae ILRI005
KEGG pathway sagi00630
Organism: Streptococcus agalactiae ILRI005 (Prokaryotes > Bacteria > Bacilli > Streptococcus)
The steps and any description are KEGG's general ones. This genome's genes are matched to them by orthology.
Class: Metabolism > Carbohydrate metabolism

Reactions
  Acetyl-CoA => Acetoacetyl-CoA. 2 Acetyl-CoA <=> CoA + Acetoacetyl-CoA (R00238, EC 2.3.1.9). Catalysed by acetyl-CoA C-acetyltransferase: MSA_5710.
  2-Phosphoglycolate => Glycolate. 2-Phosphoglycolate + H2O <=> Glycolate + Orthophosphate (R01334, EC 3.1.3.18). Catalysed by phosphoglycolate phosphatase: MSA_8460.
  Glycine => L-Serine. 5,10-Methylenetetrahydrofolate + Glycine + H2O <=> Tetrahydrofolate + L-Serine (R00945, EC 2.1.2.1). Catalysed by glycine hydroxymethyltransferase: MSA_11930.
  Glycine => Ammonia. Glycine + Tetrahydrofolate + NAD+ <=> 5,10-Methylenetetrahydrofolate + Ammonia + CO2 + NADH + H+ (R01221, EC 1.4.1.27). Catalysed by dihydrolipoyl dehydrogenase: MSA_10290.
  L-Glutamate => L-Glutamine. ATP + L-Glutamate + Ammonia <=> ADP + Orthophosphate + L-Glutamine (R00253, EC 6.3.1.2). Catalysed by glutamine synthetase: MSA_18940.
  D-Glycerate => 2-Phospho-D-glycerate. D-Glycerate + ATP <=> 2-Phospho-D-glycerate + ADP (R08572, EC 2.7.1.165). Catalysed by glycerate 2-kinase: MSA_9380.
  4-Hydroxy-2-oxoglutarate <=> Pyruvate + Glyoxylate (R00470, EC 4.1.3.42). Catalysed by 2-dehydro-3-deoxyphosphogluconate aldolase / (4S)-4-hydroxy-2-oxoglutarate aldolase: MSA_19920, MSA_8420.
